Biosynthesis of secondary metabolites - Agrobacterium vitis VAR03-1 (part 1 of 3)
KEGG pathway avf01110
Organism: Agrobacterium vitis VAR03-1 (Prokaryotes > Bacteria > Alphaproteobacteria > Agrobacterium)
Derived from the reference map by orthology, which does not show that the pathway is active here.
Only part of this genome's gene assignments is listed here.
Class: Pathway map

Valine/isoleucine biosynthesis, pyruvate => valine / 2-oxobutanoate => isoleucine (module M00019, complete in this genome)
1. Pyruvate <=> (S)-2-Acetolactate. (S)-2-Acetolactate + CO2 <=> 2 Pyruvate (R00226, EC 2.2.1.6). Catalysed by acetolactate synthase I/II/III large subunit: ilvI (RvVAR031_23530), iivG (RvVAR031_24520); acetolactate synthase I/III small subunit: ilvH (RvVAR031_23520).
2. (S)-2-Acetolactate <=> 3-Hydroxy-3-methyl-2-oxobutanoic acid (R05071, EC 1.1.1.86). Catalysed by ketol-acid reductoisomerase: ilvC (RvVAR031_23340).
3. 3-Hydroxy-3-methyl-2-oxobutanoic acid <=> (R)-2,3-Dihydroxy-3-methylbutanoate. (R)-2,3-Dihydroxy-3-methylbutanoate + NADP+ <=> 3-Hydroxy-3-methyl-2-oxobutanoic acid + NADPH + H+ (R04440, EC 1.1.1.86). Catalysed by ketol-acid reductoisomerase: ilvC.
* Alternative to steps 2-3: (S)-2-Acetolactate => (R)-2,3-Dihydroxy-3-methylbutanoate. (R)-2,3-Dihydroxy-3-methylbutanoate + NADP+ <=> (S)-2-Acetolactate + NADPH + H+ (R04439, EC 1.1.1.86). Catalysed by ketol-acid reductoisomerase: ilvC.
4. (R)-2,3-Dihydroxy-3-methylbutanoate <=> 3-Methyl-2-oxobutanoic acid. (R)-2,3-Dihydroxy-3-methylbutanoate <=> 3-Methyl-2-oxobutanoic acid + H2O (R04441, EC 4.2.1.9). Catalysed by dihydroxy-acid dehydratase: ilvD (RvVAR031_20290).
5. 3-Methyl-2-oxobutanoic acid <=> L-Valine. L-Valine + 2-Oxoglutarate <=> 3-Methyl-2-oxobutanoic acid + L-Glutamate (R01214, EC 2.6.1.42). Catalysed by branched-chain amino acid aminotransferase: ilvE (RvVAR031_12690), RvVAR031_13760.
6. New starting compound: 2-Oxobutanoate <=> (S)-2-Aceto-2-hydroxybutanoate. Pyruvate + 2-Oxobutanoate <=> (S)-2-Aceto-2-hydroxybutanoate + CO2 (R08648, EC 2.2.1.6). Catalysed by acetolactate synthase I/II/III large subunit: ilvI, iivG; acetolactate synthase I/III small subunit: ilvH.
7. (S)-2-Aceto-2-hydroxybutanoate <=> (R)-3-Hydroxy-3-methyl-2-oxopentanoate (R05069, EC 1.1.1.86). Catalysed by ketol-acid reductoisomerase: ilvC.
8. (R)-3-Hydroxy-3-methyl-2-oxopentanoate <=> (R)-2,3-Dihydroxy-3-methylpentanoate. (R)-2,3-Dihydroxy-3-methylpentanoate + NADP+ <=> (R)-3-Hydroxy-3-methyl-2-oxopentanoate + NADPH + H+ (R05068, EC 1.1.1.86). Catalysed by ketol-acid reductoisomerase: ilvC.
9. (R)-2,3-Dihydroxy-3-methylpentanoate <=> (S)-3-Methyl-2-oxopentanoic acid. (R)-2,3-Dihydroxy-3-methylpentanoate <=> (S)-3-Methyl-2-oxopentanoic acid + H2O (R05070, EC 4.2.1.9). Catalysed by dihydroxy-acid dehydratase: ilvD.
10. (S)-3-Methyl-2-oxopentanoic acid <=> L-Isoleucine. L-Isoleucine + 2-Oxoglutarate <=> (S)-3-Methyl-2-oxopentanoic acid + L-Glutamate (R02199, EC 2.6.1.42). Catalysed by branched-chain amino acid aminotransferase: ilvE, RvVAR031_13760.

Histidine biosynthesis, PRPP => histidine (module M00026, complete in this genome)
1. 5-Phospho-alpha-D-ribose 1-diphosphate <=> 1-(5-Phospho-D-ribosyl)-ATP. 1-(5-Phospho-D-ribosyl)-ATP + Diphosphate <=> ATP + 5-Phospho-alpha-D-ribose 1-diphosphate (R01071, EC 2.4.2.17). Catalysed by ATP phosphoribosyltransferase: hisG (RvVAR031_33690); ATP phosphoribosyltransferase regulatory subunit: hisZ (RvVAR031_33700).
2. 1-(5-Phospho-D-ribosyl)-ATP <=> Phosphoribosyl-AMP. 1-(5-Phospho-D-ribosyl)-ATP + H2O <=> Phosphoribosyl-AMP + Diphosphate (R04035, EC 3.6.1.31). Catalysed by phosphoribosyl-ATP pyrophosphohydrolase: hisE (RvVAR031_04100).
3. Phosphoribosyl-AMP <=> 5-(5-Phospho-D-ribosylaminoformimino)-1-(5-phosphoribosyl)-imidazole-4-carboxamide. Phosphoribosyl-AMP + H2O <=> 5-(5-Phospho-D-ribosylaminoformimino)-1-(5-phosphoribosyl)-imidazole-4-carboxamide (R04037, EC 3.5.4.19). Catalysed by phosphoribosyl-AMP cyclohydrolase: hisI (RvVAR031_19510).
4. 5-(5-Phospho-D-ribosylaminoformimino)-1-(5-phosphoribosyl)-imidazole-4-carboxamide <=> N-(5'-Phospho-D-1'-ribulosylformimino)-5-amino-1-(5''-phospho-D-ribosyl)-4-imidazolecarboxamide (R04640, EC 5.3.1.16). Catalysed by phosphoribosylformimino-5-aminoimidazole carboxamide ribotide isomerase: hisA (RvVAR031_04080).
5. N-(5'-Phospho-D-1'-ribulosylformimino)-5-amino-1-(5''-phospho-D-ribosyl)-4-imidazolecarboxamide <=> D-erythro-1-(Imidazol-4-yl)glycerol 3-phosphate. N-(5'-Phospho-D-1'-ribulosylformimino)-5-amino-1-(5''-phospho-D-ribosyl)-4-imidazolecarboxamide + L-Glutamine <=> D-erythro-1-(Imidazol-4-yl)glycerol 3-phosphate + 1-(5'-Phosphoribosyl)-5-amino-4-imidazolecarboxamide + L-Glutamate (R04558, EC 4.3.2.10). Catalysed by imidazole glycerol-phosphate synthase subunit HisF: hisF (RvVAR031_04090); imidazole glycerol-phosphate synthase subunit HisH: hisH (RvVAR031_04070).
6. D-erythro-1-(Imidazol-4-yl)glycerol 3-phosphate <=> 3-(Imidazol-4-yl)-2-oxopropyl phosphate. D-erythro-1-(Imidazol-4-yl)glycerol 3-phosphate <=> 3-(Imidazol-4-yl)-2-oxopropyl phosphate + H2O (R03457, EC 4.2.1.19). Catalysed by imidazoleglycerol-phosphate dehydratase: hisB (RvVAR031_04060).
7. 3-(Imidazol-4-yl)-2-oxopropyl phosphate <=> L-Histidinol phosphate. L-Histidinol phosphate + 2-Oxoglutarate <=> 3-(Imidazol-4-yl)-2-oxopropyl phosphate + L-Glutamate (R03243, EC 2.6.1.9). Catalysed by histidinol-phosphate aminotransferase: hisC_1 (RvVAR031_00800), hisC_2 (RvVAR031_13970), hisC2 (RvVAR031_24690).
8. L-Histidinol phosphate <=> L-Histidinol. L-Histidinol phosphate + H2O <=> L-Histidinol + Orthophosphate (R03013, EC 3.1.3.15). Catalysed by histidinol-phosphatase (PHP family): hisK (RvVAR031_pl02400); histidinol-phosphatase: RvVAR031_30380.
9. L-Histidinol <=> L-Histidinal. L-Histidinol + NAD+ <=> L-Histidinal + NADH + H+ (R03012, EC 1.1.1.23). Catalysed by histidinol dehydrogenase: hisD (RvVAR031_08810).
10. L-Histidinal <=> L-Histidine. L-Histidinal + H2O + NAD+ <=> L-Histidine + NADH + H+ (R01163, EC 1.1.1.23). Catalysed by histidinol dehydrogenase: hisD.

Shikimate pathway, phosphoenolpyruvate + erythrose-4P => chorismate (module M00022, complete in this genome)
1. Phosphoenolpyruvate + D-Erythrose 4-phosphate <=> 2-Dehydro-3-deoxy-D-arabino-heptonate 7-phosphate. Phosphoenolpyruvate + D-Erythrose 4-phosphate + H2O <=> 2-Dehydro-3-deoxy-D-arabino-heptonate 7-phosphate + Orthophosphate (R01826, EC 2.5.1.54). Catalysed by 3-deoxy-7-phosphoheptulonate synthase: RvVAR031_18600.
2. 2-Dehydro-3-deoxy-D-arabino-heptonate 7-phosphate <=> 3-Dehydroquinate. 2-Dehydro-3-deoxy-D-arabino-heptonate 7-phosphate <=> 3-Dehydroquinate + Orthophosphate (R03083, EC 4.2.3.4). Catalysed by 3-dehydroquinate synthase: aroB (RvVAR031_00940).
3. 3-Dehydroquinate <=> 3-Dehydroshikimate. 3-Dehydroquinate <=> 3-Dehydroshikimate + H2O (R03084, EC 4.2.1.10). Catalysed by 3-dehydroquinate dehydratase II: aroQ (RvVAR031_16810), aroQ2 (RvVAR031_41310).
4. 3-Dehydroshikimate <=> Shikimate. Shikimate + NADP+ <=> 3-Dehydroshikimate + NADPH + H+ (R02413, EC 1.1.1.25). Catalysed by shikimate dehydrogenase: aroE (RvVAR031_03810).
5. Shikimate <=> Shikimate 3-phosphate. ATP + Shikimate <=> ADP + Shikimate 3-phosphate (R02412, EC 2.7.1.71). Catalysed by shikimate kinase: aroK (RvVAR031_00950).
6. Shikimate 3-phosphate <=> 5-O-(1-Carboxyvinyl)-3-phosphoshikimate. Phosphoenolpyruvate + Shikimate 3-phosphate <=> Orthophosphate + 5-O-(1-Carboxyvinyl)-3-phosphoshikimate (R03460, EC 2.5.1.19). Catalysed by 3-phosphoshikimate 1-carboxyvinyltransferase: aroA (RvVAR031_10470).
7. 5-O-(1-Carboxyvinyl)-3-phosphoshikimate <=> Chorismate. 5-O-(1-Carboxyvinyl)-3-phosphoshikimate <=> Chorismate + Orthophosphate (R01714, EC 4.2.3.5). Catalysed by chorismate synthase: aroC (RvVAR031_11000).

Tryptophan biosynthesis, chorismate => tryptophan (module M00023, complete in this genome)
1. Chorismate <=> Anthranilate. Chorismate + Ammonia <=> Anthranilate + Pyruvate + H2O (R00985, EC 4.1.3.27). Catalysed by anthranilate synthase: trpE(G) (RvVAR031_26270). Alternatively: Chorismate + L-Glutamine <=> Anthranilate + Pyruvate + L-Glutamate (R00986, EC 4.1.3.27). Catalysed by anthranilate synthase: trpE(G).
2. Anthranilate <=> N-(5-Phospho-D-ribosyl)anthranilate. N-(5-Phospho-D-ribosyl)anthranilate + Diphosphate <=> Anthranilate + 5-Phospho-alpha-D-ribose 1-diphosphate (R01073, EC 2.4.2.18). Catalysed by anthranilate phosphoribosyltransferase: trpD (RvVAR031_21840).
3. N-(5-Phospho-D-ribosyl)anthranilate <=> 1-(2-Carboxyphenylamino)-1-deoxy-D-ribulose 5-phosphate (R03509, EC 5.3.1.24). Catalysed by phosphoribosylanthranilate isomerase: trpF (RvVAR031_03950).
4. 1-(2-Carboxyphenylamino)-1-deoxy-D-ribulose 5-phosphate <=> Indoleglycerol phosphate. 1-(2-Carboxyphenylamino)-1-deoxy-D-ribulose 5-phosphate <=> Indoleglycerol phosphate + CO2 + H2O (R03508, EC 4.1.1.48). Catalysed by indole-3-glycerol phosphate synthase: trpC (RvVAR031_21850).
5. Indoleglycerol phosphate <=> L-Tryptophan. L-Serine + Indoleglycerol phosphate <=> L-Tryptophan + D-Glyceraldehyde 3-phosphate + H2O (R02722, EC 4.2.1.20). Catalysed by tryptophan synthase alpha chain: trpA (RvVAR031_03970); tryptophan synthase beta chain: trpB (RvVAR031_03960).

Glyoxylate cycle (module M00012, complete in this genome)
1. Acetyl-CoA + Oxaloacetate <=> Citrate. Citrate + CoA <=> Acetyl-CoA + H2O + Oxaloacetate (R00351, EC 2.3.3.1). Catalysed by citrate synthase: cisY (RvVAR031_21820), RvVAR031_pl02480, RvVAR031_pl02490.
2. Citrate <=> cis-Aconitate. Citrate <=> cis-Aconitate + H2O (R01325, EC 4.2.1.3). Catalysed by aconitate hydratase: acnA (RvVAR031_02020).
3. cis-Aconitate <=> Isocitrate. Isocitrate <=> cis-Aconitate + H2O (R01900, EC 4.2.1.3). Catalysed by aconitate hydratase: acnA.
4. Isocitrate <=> Glyoxylate. Isocitrate <=> Succinate + Glyoxylate (R00479, EC 4.1.3.1). Catalysed by isocitrate/methylisocitrate lyase: aceA (RvVAR031_09690).
5. Acetyl-CoA + Glyoxylate <=> (S)-Malate. (S)-Malate + CoA <=> Acetyl-CoA + H2O + Glyoxylate (R00472, EC 2.3.3.9). Catalysed by malate synthase: glcB (RvVAR031_04250).
6. (S)-Malate <=> Oxaloacetate. (S)-Malate + NAD+ <=> Oxaloacetate + NADH + H+ (R00342, EC 1.1.1.37). Catalysed by malate dehydrogenase: mdh (RvVAR031_01560).

Threonine biosynthesis, aspartate => homoserine => threonine (module M00018, complete in this genome)
1. L-Aspartate <=> 4-Phospho-L-aspartate. ATP + L-Aspartate <=> ADP + 4-Phospho-L-aspartate (R00480, EC 2.7.2.4). Catalysed by aspartate kinase: lysC (RvVAR031_00270).
2. 4-Phospho-L-aspartate <=> L-Aspartate 4-semialdehyde. L-Aspartate 4-semialdehyde + Orthophosphate + NADP+ <=> 4-Phospho-L-aspartate + NADPH + H+ (R02291, EC 1.2.1.11). Catalysed by aspartate-semialdehyde dehydrogenase: asd (RvVAR031_03500).
3. L-Aspartate 4-semialdehyde <=> L-Homoserine. L-Homoserine + NAD+ <=> L-Aspartate 4-semialdehyde + NADH + H+ (R01773, EC 1.1.1.3). Catalysed by homoserine dehydrogenase: hom (RvVAR031_20800). Alternatively: L-Homoserine + NADP+ <=> L-Aspartate 4-semialdehyde + NADPH + H+ (R01775, EC 1.1.1.3). Catalysed by homoserine dehydrogenase: hom.
4. L-Homoserine <=> O-Phospho-L-homoserine. ATP + L-Homoserine <=> ADP + O-Phospho-L-homoserine (R01771, EC 2.7.1.39). Catalysed by phosphoserine / homoserine phosphotransferase: thrH (RvVAR031_11710); homoserine kinase type II: thrB (RvVAR031_11280).
5. O-Phospho-L-homoserine <=> L-Threonine. O-Phospho-L-homoserine + H2O <=> L-Threonine + Orthophosphate (R01466, EC 4.2.3.1). Catalysed by threonine synthase: RvVAR031_11430.

Trehalose biosynthesis, D-glucose-1P => trehalose (module M00565, complete in this genome)
1. D-Glucose 1-phosphate <=> ADP-glucose. ATP + D-Glucose 1-phosphate <=> Diphosphate + ADP-glucose (R00948, EC 2.7.7.27). Catalysed by glucose-1-phosphate adenylyltransferase: glgC (RvVAR031_30500).
2. ADP-glucose <=> Amylose. ADP-glucose + Amylose <=> ADP + Amylose (R02421, EC 2.4.1.21). Catalysed by starch synthase: glgA1 (RvVAR031_30510), glgA1 (RvVAR031_37460).
3. Amylose <=> Starch (R02110, EC 2.4.1.18). Catalysed by 1,4-alpha-glucan branching enzyme: glgB (RvVAR031_30490), glgB1 (RvVAR031_42120).
4. Starch <=> Maltodextrin. Starch + n H2O <=> (n+1) Maltodextrin (R11261, EC 3.2.1.68). Catalysed by isoamylase: RvVAR031_07980.
5. Maltodextrin <=> 1-alpha-D-[(1->4)-alpha-D-Glucosyl](n-1)-alpha-D-glucopyranoside (R01824, EC 5.4.99.15). Catalysed by (1->4)-alpha-D-glucan 1-alpha-D-glucosylmutase: RvVAR031_41380.
6. 1-alpha-D-[(1->4)-alpha-D-Glucosyl](n-1)-alpha-D-glucopyranoside <=> alpha,alpha-Trehalose. 1-alpha-D-[(1->4)-alpha-D-Glucosyl](n-1)-alpha-D-glucopyranoside + H2O <=> alpha,alpha-Trehalose + Maltodextrin (R11256, EC 3.2.1.141). Catalysed by maltooligosyltrehalose trehalohydrolase: treZ (RvVAR031_41370).

Leucine biosynthesis, 2-oxoisovalerate => 2-oxoisocaproate (module M00432, complete in this genome)
1. 3-Methyl-2-oxobutanoic acid + Acetyl-CoA <=> alpha-Isopropylmalate. alpha-Isopropylmalate + CoA <=> Acetyl-CoA + 3-Methyl-2-oxobutanoic acid + H2O (R01213, EC 2.3.3.13). Catalysed by 2-isopropylmalate synthase: leuA2 (RvVAR031_14380), leuA (RvVAR031_26150).
2. alpha-Isopropylmalate <=> (2R,3S)-3-Isopropylmalate. alpha-Isopropylmalate <=> 2-Isopropylmaleate + H2O (R03968, EC 4.2.1.33). Catalysed by 3-isopropylmalate/(R)-2-methylmalate dehydratase large subunit: leuC (RvVAR031_02320); 3-isopropylmalate/(R)-2-methylmalate dehydratase small subunit: leuD (RvVAR031_03450). Then: (2R,3S)-3-Isopropylmalate <=> 2-Isopropylmaleate + H2O (R04001, EC 4.2.1.33). Catalysed by 3-isopropylmalate/(R)-2-methylmalate dehydratase large subunit: leuC; 3-isopropylmalate/(R)-2-methylmalate dehydratase small subunit: leuD.
3. (2R,3S)-3-Isopropylmalate => 4-Methyl-2-oxopentanoate. (2R,3S)-3-Isopropylmalate + NAD+ <=> (2S)-2-Isopropyl-3-oxosuccinate + NADH + H+ (R04426, EC 1.1.1.85). Catalysed by 3-isopropylmalate dehydrogenase: leuB (RvVAR031_03460). Then: 4-Methyl-2-oxopentanoate + CO2 <=> (2S)-2-Isopropyl-3-oxosuccinate (R01652). Non-enzymatic.

dTDP-L-Rha biosynthesis, Glc-1P => dTDP-L-Rha (module M00793, complete in this genome)
1. D-Glucose 1-phosphate <=> dTDP-glucose. dTTP + D-Glucose 1-phosphate <=> Diphosphate + dTDP-glucose (R02328, EC 2.7.7.24). Catalysed by glucose-1-phosphate thymidylyltransferase: RvVAR031_14500.
2. dTDP-glucose <=> dTDP-4-oxo-6-deoxy-D-glucose. dTDP-glucose <=> dTDP-4-oxo-6-deoxy-D-glucose + H2O (R06513, EC 4.2.1.46). Catalysed by dTDP-glucose 4,6-dehydratase: rffB (RvVAR031_14480).
3. dTDP-4-oxo-6-deoxy-D-glucose <=> dTDP-4-dehydro-beta-L-rhamnose (R06514, EC 5.1.3.13). Catalysed by dTDP-4-dehydrorhamnose 3,5-epimerase: rfbC-2 (RvVAR031_08700), RvVAR031_14470.
4. dTDP-4-dehydro-beta-L-rhamnose <=> dTDP-L-rhamnose. dTDP-L-rhamnose + NADP+ <=> dTDP-4-dehydro-beta-L-rhamnose + NADPH + H+ (R02777, EC 1.1.1.133). Catalysed by dTDP-4-dehydrorhamnose reductase: rfbD (RvVAR031_14490).

Phenylalanine biosynthesis, chorismate => phenylpyruvate => phenylalanine (module M00024, complete in this genome)
1. Chorismate <=> Prephenate (R01715, EC 5.4.99.5). Catalysed by chorismate mutase: RvVAR031_02160.
2. Prephenate <=> Phenylpyruvate. Prephenate <=> Phenylpyruvate + H2O + CO2 (R01373, EC 4.2.1.51, 4.2.1.91). Catalysed by cyclohexadienyl dehydratase: pheC (RvVAR031_08580); prephenate dehydratase: pheA (RvVAR031_04650).
3. Phenylpyruvate <=> L-Phenylalanine. L-Phenylalanine + 2-Oxoglutarate <=> Phenylpyruvate + L-Glutamate (R00694, EC 2.6.1.1, 2.6.1.57, 2.6.1.9). Catalysed by aspartate aminotransferase: aatA (RvVAR031_25450), RvVAR031_pl04340; histidinol-phosphate aminotransferase: hisC_1, hisC_2, hisC2; aromatic-amino-acid transaminase: RvVAR031_pl05130.

Tyrosine biosynthesis, chorismate => arogenate => tyrosine (module M00040, complete in this genome)
1. Chorismate <=> Prephenate. Reaction R01715 (RvVAR031_02160), as in step 1 of module M00024.
2. Prephenate <=> L-Arogenate. Oxaloacetate + L-Arogenate <=> L-Aspartate + Prephenate (R01731, EC 2.6.1.57). Catalysed by aromatic-amino-acid transaminase: RvVAR031_pl05130.
3. L-Arogenate <=> L-Tyrosine. L-Arogenate + NAD+ <=> L-Tyrosine + CO2 + NADH + H+ (R00732, EC 1.3.1.43). Catalysed by cyclohexadieny/prephenate dehydrogenase: tyrC (RvVAR031_00790).

Cysteine biosynthesis, serine => cysteine (module M00021, complete in this genome)
1. L-Serine <=> O-Acetyl-L-serine. L-Serine + Acetyl-CoA <=> O-Acetyl-L-serine + CoA (R00586, EC 2.3.1.30). Catalysed by serine O-acetyltransferase: RvVAR031_21640.
2. O-Acetyl-L-serine + Hydrogen sulfide <=> L-Cysteine. O-Acetyl-L-serine + Hydrogen sulfide <=> L-Cysteine + Acetate (R00897, EC 2.5.1.47). Catalysed by cysteine synthase: cysK (RvVAR031_06660), cysK2 (RvVAR031_17440).

Heme biosynthesis, plants and bacteria, glutamate => heme (module M00121, partly present)
1. L-Glutamate <=> L-Glutamyl-tRNA(Glu). tRNA(Glu) + L-Glutamate + ATP <=> L-Glutamyl-tRNA(Glu) + Diphosphate + AMP (R05578, EC 6.1.1.17). Catalysed by glutamyl-tRNA synthetase: gltX (RvVAR031_31230).
2. L-Glutamyl-tRNA(Glu) <=> (S)-4-Amino-5-oxopentanoate. Reaction R04109.
3. (S)-4-Amino-5-oxopentanoate <=> 5-Aminolevulinate. 5-Aminolevulinate <=> (S)-4-Amino-5-oxopentanoate (R02272, EC 5.4.3.8). Catalysed by glutamate-1-semialdehyde 2,1-aminomutase: hemL (RvVAR031_07750), hemL (RvVAR031_39060).
4. 5-Aminolevulinate <=> Porphobilinogen. 2 5-Aminolevulinate <=> Porphobilinogen + 2 H2O (R00036, EC 4.2.1.24). Catalysed by porphobilinogen synthase: hemB (RvVAR031_15330).
5. Porphobilinogen <=> Hydroxymethylbilane. 4 Porphobilinogen + H2O <=> Hydroxymethylbilane + 4 Ammonia (R00084, EC 2.5.1.61). Catalysed by hydroxymethylbilane synthase: hemC (RvVAR031_01690).
6. Hydroxymethylbilane <=> Uroporphyrinogen III. Hydroxymethylbilane <=> Uroporphyrinogen III + H2O (R03165, EC 4.2.1.75). Catalysed by uroporphyrinogen-III synthase: RvVAR031_01700.
7. Uroporphyrinogen III <=> Coproporphyrinogen III. Uroporphyrinogen III <=> Coproporphyrinogen III + 4 CO2 (R03197, EC 4.1.1.37). Catalysed by uroporphyrinogen decarboxylase: hemE (RvVAR031_03770).
8. Coproporphyrinogen III <=> Protoporphyrinogen IX. Coproporphyrinogen III + Oxygen <=> Protoporphyrinogen IX + 2 CO2 + 2 H2O (R03220, EC 1.3.3.3). Catalysed by coproporphyrinogen III oxidase: hemF (RvVAR031_25950). Alternatively: Coproporphyrinogen III + 2 S-Adenosyl-L-methionine <=> Protoporphyrinogen IX + 2 CO2 + 2 L-Methionine + 2 5'-Deoxyadenosine (R06895, EC 1.3.98.3). Catalysed by oxygen-independent coproporphyrinogen III oxidase: hemN_2 (RvVAR031_18180).
9. Protoporphyrinogen IX => Protoporphyrin. Reaction R03222 or R09489 or R12605.
10. Protoporphyrin <=> Heme. Protoporphyrin + Fe2+ <=> Heme + 2 H+ (R00310, EC 4.98.1.1). Catalysed by protoporphyrin/coproporphyrin ferrochelatase: hemH (RvVAR031_30130).

Riboflavin biosynthesis, plants and bacteria, GTP => riboflavin/FMN/FAD (module M00125, partly present)
1. GTP <=> 2,5-Diamino-6-(5-phospho-D-ribosylamino)pyrimidin-4(3H)-one. GTP + 4 H2O <=> Formate + 2,5-Diamino-6-(5-phospho-D-ribosylamino)pyrimidin-4(3H)-one + 2 Orthophosphate (R00425, EC 3.5.4.25). Catalysed by 3,4-dihydroxy 2-butanone 4-phosphate synthase / GTP cyclohydrolase II: ribA (RvVAR031_10990).
2. 2,5-Diamino-6-(5-phospho-D-ribosylamino)pyrimidin-4(3H)-one <=> 5-Amino-6-(5'-phosphoribosylamino)uracil. 2,5-Diamino-6-(5-phospho-D-ribosylamino)pyrimidin-4(3H)-one + H2O <=> 5-Amino-6-(5'-phosphoribosylamino)uracil + Ammonia (R03459, EC 3.5.4.26). Catalysed by diaminohydroxyphosphoribosylaminopyrimidine deaminase / 5-amino-6-(5-phosphoribosylamino)uracil reductase: ribD (RvVAR031_15390).
3. 5-Amino-6-(5'-phosphoribosylamino)uracil <=> 5-Amino-6-(5'-phospho-D-ribitylamino)uracil. 5-Amino-6-(5'-phospho-D-ribitylamino)uracil + NADP+ <=> 5-Amino-6-(5'-phosphoribosylamino)uracil + NADPH + H+ (R03458, EC 1.1.1.193). Catalysed by diaminohydroxyphosphoribosylaminopyrimidine deaminase / 5-amino-6-(5-phosphoribosylamino)uracil reductase: ribD.
4. 5-Amino-6-(5'-phospho-D-ribitylamino)uracil <=> 5-Amino-6-(1-D-ribitylamino)uracil. Reaction R07280.
5. New starting compound: D-Ribulose 5-phosphate <=> L-3,4-Dihydroxybutan-2-one 4-phosphate. D-Ribulose 5-phosphate <=> L-3,4-Dihydroxybutan-2-one 4-phosphate + Formate (R07281, EC 4.1.99.12). Catalysed by 3,4-dihydroxy 2-butanone 4-phosphate synthase / GTP cyclohydrolase II: ribA.
6. 5-Amino-6-(1-D-ribitylamino)uracil + L-3,4-Dihydroxybutan-2-one 4-phosphate <=> 6,7-Dimethyl-8-(D-ribityl)lumazine. 5-Amino-6-(1-D-ribitylamino)uracil + L-3,4-Dihydroxybutan-2-one 4-phosphate <=> 6,7-Dimethyl-8-(D-ribityl)lumazine + 2 H2O + Orthophosphate (R04457, EC 2.5.1.78). Catalysed by 6,7-dimethyl-8-ribityllumazine synthase: ribH (RvVAR031_15440), ribH1 (RvVAR031_33030).
7. 6,7-Dimethyl-8-(D-ribityl)lumazine <=> Riboflavin. 2 6,7-Dimethyl-8-(D-ribityl)lumazine <=> Riboflavin + 5-Amino-6-(1-D-ribitylamino)uracil (R00066, EC 2.5.1.9). Catalysed by riboflavin synthase: RvVAR031_15400.
8. Riboflavin <=> FMN. ATP + Riboflavin <=> ADP + FMN (R00549, EC 2.7.1.26). Catalysed by riboflavin kinase / FMN adenylyltransferase: ribF (RvVAR031_33910).
9. FMN <=> FAD. ATP + FMN <=> Diphosphate + FAD (R00161, EC 2.7.7.2). Catalysed by riboflavin kinase / FMN adenylyltransferase: ribF.

C5 isoprenoid biosynthesis, non-mevalonate pathway (module M00096, partly present)
1. D-Glyceraldehyde 3-phosphate + Pyruvate <=> 1-Deoxy-D-xylulose 5-phosphate. Pyruvate + D-Glyceraldehyde 3-phosphate <=> 1-Deoxy-D-xylulose 5-phosphate + CO2 (R05636, EC 2.2.1.7). Catalysed by 1-deoxy-D-xylulose-5-phosphate synthase: dxs (RvVAR031_10860).
2. 1-Deoxy-D-xylulose 5-phosphate <=> 2-C-Methyl-D-erythritol 4-phosphate. 2-C-Methyl-D-erythritol 4-phosphate + NADP+ <=> 1-Deoxy-D-xylulose 5-phosphate + NADPH + H+ (R05688, EC 1.1.1.267). Catalysed by 1-deoxy-D-xylulose-5-phosphate reductoisomerase: dxr (RvVAR031_01200).
3. 2-C-Methyl-D-erythritol 4-phosphate <=> 4-(Cytidine 5'-diphospho)-2-C-methyl-D-erythritol. 2-C-Methyl-D-erythritol 4-phosphate + CTP <=> 4-(Cytidine 5'-diphospho)-2-C-methyl-D-erythritol + Diphosphate (R05633, EC 2.7.7.60). Catalysed by 2-C-methyl-D-erythritol 4-phosphate cytidylyltransferase / 2-C-methyl-D-erythritol 2,4-cyclodiphosphate synthase: ispDF (RvVAR031_18900).
4. 4-(Cytidine 5'-diphospho)-2-C-methyl-D-erythritol <=> 2-Phospho-4-(cytidine 5'-diphospho)-2-C-methyl-D-erythritol. 4-(Cytidine 5'-diphospho)-2-C-methyl-D-erythritol + ATP <=> 2-Phospho-4-(cytidine 5'-diphospho)-2-C-methyl-D-erythritol + ADP (R05634, EC 2.7.1.148). Catalysed by 4-diphosphocytidyl-2-C-methyl-D-erythritol kinase: ispE (RvVAR031_10370).
5. 2-Phospho-4-(cytidine 5'-diphospho)-2-C-methyl-D-erythritol <=> 2-C-Methyl-D-erythritol 2,4-cyclodiphosphate. 2-Phospho-4-(cytidine 5'-diphospho)-2-C-methyl-D-erythritol <=> 2-C-Methyl-D-erythritol 2,4-cyclodiphosphate + CMP (R05637, EC 4.6.1.12). Catalysed by 2-C-methyl-D-erythritol 4-phosphate cytidylyltransferase / 2-C-methyl-D-erythritol 2,4-cyclodiphosphate synthase: ispDF.
6. 2-C-Methyl-D-erythritol 2,4-cyclodiphosphate <=> 1-Hydroxy-2-methyl-2-butenyl 4-diphosphate. 2-C-Methyl-D-erythritol 2,4-cyclodiphosphate + 2 Reduced ferredoxin <=> 1-Hydroxy-2-methyl-2-butenyl 4-diphosphate + H2O + 2 Oxidized ferredoxin (R08689, EC 1.17.7.1). Catalysed by (E)-4-hydroxy-3-methylbut-2-enyl-diphosphate synthase: ispG (RvVAR031_03250). Alternatively: 1-Hydroxy-2-methyl-2-butenyl 4-diphosphate + H2O + Oxidized flavodoxin <=> 2-C-Methyl-D-erythritol 2,4-cyclodiphosphate + Reduced flavodoxin (R10859, EC 1.17.7.3). Catalysed by (E)-4-hydroxy-3-methylbut-2-enyl-diphosphate synthase: ispG.
7. 1-Hydroxy-2-methyl-2-butenyl 4-diphosphate <=> Isopentenyl diphosphate. 1-Hydroxy-2-methyl-2-butenyl 4-diphosphate + 2 Reduced ferredoxin + 2 H+ <=> Isopentenyl diphosphate + 2 Oxidized ferredoxin + H2O (R05884, EC 1.17.7.4). Catalysed by 4-hydroxy-3-methylbut-2-en-1-yl diphosphate reductase: ispH (RvVAR031_11260).
8. Isopentenyl diphosphate <=> Dimethylallyl diphosphate. Reaction R01123.

Lysine biosynthesis, DAP aminotransferase pathway, aspartate => lysine (module M00527, partly present)
1. L-Aspartate <=> 4-Phospho-L-aspartate. Reaction R00480 (lysC), as in step 1 of module M00018.
2. 4-Phospho-L-aspartate <=> L-Aspartate 4-semialdehyde. Reaction R02291 (asd), as in step 2 of module M00018.
3. L-Aspartate 4-semialdehyde <=> (2S,4S)-4-Hydroxy-2,3,4,5-tetrahydrodipicolinate. L-Aspartate 4-semialdehyde + Pyruvate <=> (2S,4S)-4-Hydroxy-2,3,4,5-tetrahydrodipicolinate + H2O (R10147, EC 4.3.3.7). Catalysed by 4-hydroxy-tetrahydrodipicolinate synthase: dapA_1 (RvVAR031_04340), dapA_2 (RvVAR031_14050).
4. (2S,4S)-4-Hydroxy-2,3,4,5-tetrahydrodipicolinate <=> 2,3,4,5-Tetrahydrodipicolinate. 2,3,4,5-Tetrahydrodipicolinate + NAD+ + H2O <=> (2S,4S)-4-Hydroxy-2,3,4,5-tetrahydrodipicolinate + NADH + H+ (R04198, EC 1.17.1.8). Catalysed by 4-hydroxy-tetrahydrodipicolinate reductase: dapB (RvVAR031_05660). Alternatively: 2,3,4,5-Tetrahydrodipicolinate + NADP+ + H2O <=> (2S,4S)-4-Hydroxy-2,3,4,5-tetrahydrodipicolinate + NADPH + H+ (R04199, EC 1.17.1.8). Catalysed by 4-hydroxy-tetrahydrodipicolinate reductase: dapB.
5. 2,3,4,5-Tetrahydrodipicolinate <=> LL-2,6-Diaminoheptanedioate. Reaction R07613.
6. LL-2,6-Diaminoheptanedioate <=> meso-2,6-Diaminoheptanedioate (R02735, EC 5.1.1.7). Catalysed by diaminopimelate epimerase: dapF (RvVAR031_02120).
7. meso-2,6-Diaminoheptanedioate <=> L-Lysine. meso-2,6-Diaminoheptanedioate <=> L-Lysine + CO2 (R00451, EC 4.1.1.20). Catalysed by diaminopimelate decarboxylase: lysA (RvVAR031_00670), lsyA-1 (RvVAR031_33120), lysA (RvVAR031_pl01000).

Siroheme biosynthesis, glutamyl-tRNA => siroheme (module M00846, partly present)
1. L-Glutamyl-tRNA(Glu) <=> (S)-4-Amino-5-oxopentanoate. Reaction R04109.
2. (S)-4-Amino-5-oxopentanoate <=> 5-Aminolevulinate. Reaction R02272 (hemL), as in step 3 of module M00121.
3. 5-Aminolevulinate <=> Porphobilinogen. Reaction R00036 (hemB), as in step 4 of module M00121.
4. Porphobilinogen <=> Hydroxymethylbilane. Reaction R00084 (hemC), as in step 5 of module M00121.
5. Hydroxymethylbilane <=> Uroporphyrinogen III. Reaction R03165 (RvVAR031_01700), as in step 6 of module M00121.
6. Uroporphyrinogen III <=> Precorrin 2. 2 S-Adenosyl-L-methionine + Uroporphyrinogen III <=> 2 S-Adenosyl-L-homocysteine + Precorrin 2 (R03194, EC 2.1.1.107). Catalysed by uroporphyrin-III C-methyltransferase / precorrin-2 dehydrogenase / sirohydrochlorin ferrochelatase: cysG (RvVAR031_19010), cysG (RvVAR031_34420); uroporphyrin-III C-methyltransferase: cobA (RvVAR031_22260).
7. Precorrin 2 <=> Sirohydrochlorin. Precorrin 2 + NAD+ <=> Sirohydrochlorin + NADH + H+ (R03947, EC 1.3.1.76). Catalysed by uroporphyrin-III C-methyltransferase / precorrin-2 dehydrogenase / sirohydrochlorin ferrochelatase: cysG.
8. Sirohydrochlorin <=> Siroheme. Siroheme + 2 H+ <=> Fe2+ + Sirohydrochlorin (R02864, EC 4.99.1.4). Catalysed by uroporphyrin-III C-methyltransferase / precorrin-2 dehydrogenase / sirohydrochlorin ferrochelatase: cysG.

Ubiquinone biosynthesis, prokaryotes, chorismate (+ polyprenyl-PP) => ubiquinol (module M00117, partly present)
1. Chorismate <=> 4-Hydroxybenzoate. Reaction R01302.
2. 4-Hydroxybenzoate + all-trans-Polyprenyl diphosphate <=> 4-Hydroxy-3-polyprenylbenzoate. all-trans-Polyprenyl diphosphate + 4-Hydroxybenzoate <=> 4-Hydroxy-3-polyprenylbenzoate + Diphosphate (R05000, EC 2.5.1.39). Catalysed by 4-hydroxybenzoate polyprenyltransferase: ubiA (RvVAR031_10560).
3. 4-Hydroxy-3-polyprenylbenzoate <=> 2-Polyprenylphenol. 2-Polyprenylphenol + CO2 <=> 4-Hydroxy-3-polyprenylbenzoate (R04985, EC 4.1.1.98). Catalysed by flavin prenyltransferase: ubiX (RvVAR031_pl05100).
4. 2-Polyprenylphenol <=> 2-Polyprenyl-6-hydroxyphenol. Reaction R08768.
5. 2-Polyprenyl-6-hydroxyphenol <=> 2-Polyprenyl-6-methoxyphenol. 2-Polyprenyl-6-hydroxyphenol + S-Adenosyl-L-methionine <=> 2-Polyprenyl-6-methoxyphenol + S-Adenosyl-L-homocysteine (R08769, EC 2.1.1.222). Catalysed by 2-polyprenyl-6-hydroxyphenyl methylase / 3-demethylubiquinone-9 3-methyltransferase: ubiG (RvVAR031_00310).
